Heme synthesis in Streptococcus agalactiae MRI Z1 214
Subsystem of AGORA2 Streptococcus agalactiae MRI Z1 214, a genome-scale metabolic model of Streptococcus agalactiae MRI Z1 214, version 2.01. It holds 7 reactions and 1 gene.

reaction | equation | compartment | EC | gene rule | PMID
FCLTc: Ferrochelatase, Cytosol | Fe2+ + Protoporphyrin -> 2 H+ + Protoheme | cytosol | - | - | -
G1SAT: glutamate-1-semialdehyde aminotransferase | L-Glutamate 1-semialdehyde <-> 5-Amino-4-oxopentanoate | cytosol | 5.4.3.8 | - | -
PPBNGS: Porphobilinogen Synthase | 2 5-Amino-4-oxopentanoate -> 2 H2O + H+ + Porphobilinogen | cytosol | 4.2.1.24 | - | -
HMBS: Hydroxymethylbilane Synthase | H2O + 4 Porphobilinogen -> Hydroxymethylbilane + 4 Ammonium | cytosol | 2.5.1.61, 4.3.1.8 | - | -
UPP3S: Uroporphyrinogen-Iii Synthase | Hydroxymethylbilane -> H2O + Uroporphyrinogen III | cytosol | 4.2.1.75 | - | -
UPPDC1: Uroporphyrinogen Decarboxylase (Uroporphyrinogen Iii) | 4 H+ + Uroporphyrinogen III -> 4 CO2 + Coproporphyrinogen III | cytosol | 4.1.1.37 | - | -
CPPPGO: Coproporphyrinogen Oxidase (O2 Required) | Coproporphyrinogen III + 2 H+ + O2 -> 2 CO2 + 2 H2O + Protoporphyrinogen IX | cytosol | 1.3.3.3 | SAG0162_RS22980 | -